Alanine, aspartate and glutamate metabolism - Kosakonia sp. CCTCC M2018092
KEGG pathway kot00250
Organism: Kosakonia sp. CCTCC M2018092 (Prokaryotes > Bacteria > Enterobacteria > Kosakonia)
The steps and any description are KEGG's general ones. This genome's genes are matched to them by orthology.
Class: Metabolism > Amino acid metabolism

GABA (gamma-Aminobutyrate) shunt (module M00027, partly present)
1. L-Glutamate => 4-Aminobutanoate. Reaction R00261. No gene is listed for this step.
2. 4-Aminobutanoate <=> Succinate semialdehyde. 4-Aminobutanoate + 2-Oxoglutarate <=> Succinate semialdehyde + L-Glutamate (R01648, EC 2.6.1.19). Catalysed by 4-aminobutyrate aminotransferase: EH164_01370.
3. Succinate semialdehyde => Succinate. Succinate semialdehyde + NAD+ + H2O <=> Succinate + NADH + H+ (R00713, EC 1.2.1.16, 1.2.1.24). Catalysed by succinate-semialdehyde dehydrogenase / glutarate-semialdehyde dehydrogenase: EH164_02265, EH164_19180; succinate-semialdehyde dehydrogenase: EH164_12015. Alternatively: Succinate semialdehyde + NADP+ + H2O <=> Succinate + NADPH + H+ (R00714, EC 1.2.1.16, 1.2.1.79). Catalysed by succinate-semialdehyde dehydrogenase / glutarate-semialdehyde dehydrogenase: EH164_02265, EH164_19180; succinate-semialdehyde dehydrogenase: EH164_12015.

Further reactions
* L-Glutamate <=> Ammonia + 2-Oxoglutarate. L-Glutamate + NADP+ + H2O <=> 2-Oxoglutarate + Ammonia + NADPH + H+ (R00248, EC 1.4.1.13, 1.4.1.4). Catalysed by glutamate dehydrogenase (NADP+): EH164_12965; glutamate synthase (NADPH) large chain: EH164_02350; glutamate synthase (NADPH) small chain: EH164_02345.
* L-Glutamine + 2-Oxoglutarate => L-Glutamate. 2 L-Glutamate + NADP+ <=> L-Glutamine + 2-Oxoglutarate + NADPH + H+ (R00114, EC 1.4.1.13). Catalysed by glutamate synthase (NADPH) large chain: EH164_02350; glutamate synthase (NADPH) small chain: EH164_02345.
* L-Glutamate => L-Glutamine. ATP + L-Glutamate + Ammonia <=> ADP + Orthophosphate + L-Glutamine (R00253, EC 6.3.1.2). Catalysed by glutamine synthetase: EH164_22095.
* L-Glutamine => Ammonia + L-Glutamate. L-Glutamine + H2O <=> L-Glutamate + Ammonia (R00256, EC 3.5.1.2, 6.3.5.5). Catalysed by glutaminase: EH164_12005; carbamoyl-phosphate synthase large subunit: EH164_18795; carbamoyl-phosphate synthase small subunit: EH164_18800.
* L-Glutamine => Carbamoyl phosphate. 2 ATP + L-Glutamine + HCO3- + H2O <=> 2 ADP + Orthophosphate + L-Glutamate + Carbamoyl phosphate (R00575, EC 6.3.5.5). Catalysed by carbamoyl-phosphate synthase large subunit: EH164_18795; carbamoyl-phosphate synthase small subunit: EH164_18800.
* 2-Oxoglutaramate => 2-Oxoglutarate. 2-Oxoglutaramate + H2O <=> 2-Oxoglutarate + Ammonia (R00269, EC 3.5.1.3). Catalysed by omega-amidase: EH164_17740.
* L-Glutamine => D-Glucosamine 6-phosphate. L-Glutamine + D-Fructose 6-phosphate <=> L-Glutamate + D-Glucosamine 6-phosphate (R00768, EC 2.6.1.16). Catalysed by glutamine---fructose-6-phosphate transaminase (isomerizing): glmS (EH164_22315).
* L-Glutamine => 5-Phosphoribosylamine. 5-Phosphoribosylamine + Diphosphate + L-Glutamate <=> L-Glutamine + 5-Phospho-alpha-D-ribose 1-diphosphate + H2O (R01072, EC 2.4.2.14). Catalysed by amidophosphoribosyltransferase: EH164_07015.
* (S)-1-Pyrroline-5-carboxylate <=> L-Glutamate. (S)-1-Pyrroline-5-carboxylate + NAD+ + 2 H2O <=> L-Glutamate + NADH + H+ (R00707, EC 1.2.1.88). Catalysed by RHH-type transcriptional regulator, proline utilization regulon repressor / proline dehydrogenase / delta 1-pyrroline-5-carboxylate dehydrogenase: EH164_14135.
* (S)-1-Pyrroline-5-carboxylate <=> L-Glutamate. (S)-1-Pyrroline-5-carboxylate + NADP+ + 2 H2O <=> L-Glutamate + NADPH + H+ (R00708, EC 1.2.1.88). Catalysed by RHH-type transcriptional regulator, proline utilization regulon repressor / proline dehydrogenase / delta 1-pyrroline-5-carboxylate dehydrogenase: EH164_14135.
* L-Alanine <=> Pyruvate. L-Alanine + 2-Oxoglutarate <=> Pyruvate + L-Glutamate (R00258, EC 2.6.1.2). Catalysed by alanine-synthesizing transaminase: EH164_07125.
* 2-Oxosuccinamate => Oxaloacetate. 2-Oxosuccinamate + H2O <=> Oxaloacetate + Ammonia (R00348, EC 3.5.1.3). Catalysed by omega-amidase: EH164_17740.
* L-Aspartate <=> Oxaloacetate. L-Aspartate + 2-Oxoglutarate <=> Oxaloacetate + L-Glutamate (R00355, EC 2.6.1.1). Catalysed by aspartate aminotransferase: EH164_14540.
* L-Aspartate => Oxaloacetate. L-Aspartate + H2O + Oxygen <=> Oxaloacetate + Ammonia + Hydrogen peroxide (R00357, EC 1.4.3.16). Catalysed by L-aspartate oxidase: EH164_05540.
* L-Aspartate => L-Asparagine. ATP + L-Aspartate + Ammonia <=> AMP + Diphosphate + L-Asparagine (R00483, EC 6.3.1.1). Catalysed by aspartate--ammonia ligase: EH164_22235.
* L-Asparagine => L-Aspartate. L-Asparagine + H2O <=> L-Aspartate + Ammonia (R00485, EC 3.5.1.1). Catalysed by L-asparaginase: EH164_13060.
* L-Aspartate => Fumarate. L-Aspartate <=> Fumarate + Ammonia (R00490, EC 4.3.1.1). Catalysed by aspartate ammonia-lyase: aspA (EH164_20335).
* L-Aspartate <=> L-Asparagine. ATP + L-Aspartate + L-Glutamine + H2O <=> AMP + Diphosphate + L-Asparagine + L-Glutamate (R00578, EC 6.3.5.4). Catalysed by asparagine synthase (glutamine-hydrolysing): EH164_15860.
* L-Aspartate => N6-(1,2-Dicarboxyethyl)-AMP. GTP + IMP + L-Aspartate <=> GDP + Orthophosphate + N6-(1,2-Dicarboxyethyl)-AMP (R01135, EC 6.3.4.4). Catalysed by adenylosuccinate synthase: purA (EH164_20135).
* N6-(1,2-Dicarboxyethyl)-AMP => Fumarate. N6-(1,2-Dicarboxyethyl)-AMP <=> Fumarate + AMP (R01083, EC 4.3.2.2). Catalysed by adenylosuccinate lyase: EH164_13565.
* L-Aspartate => N-Carbamoyl-L-aspartate. Carbamoyl phosphate + L-Aspartate <=> Orthophosphate + N-Carbamoyl-L-aspartate (R01397, EC 2.1.3.2). Catalysed by aspartate carbamoyltransferase catalytic subunit: pyrB (EH164_19760); aspartate carbamoyltransferase regulatory subunit: EH164_19765.
* L-Aspartate => N-(L-Arginino)succinate. ATP + L-Citrulline + L-Aspartate <=> AMP + Diphosphate + N-(L-Arginino)succinate (R01954, EC 6.3.4.5). Catalysed by argininosuccinate synthase: EH164_02540.
* N-(L-Arginino)succinate => Fumarate. N-(L-Arginino)succinate <=> Fumarate + L-Arginine (R01086, EC 4.3.2.1). Catalysed by argininosuccinate lyase: EH164_21750.

Compounds on the reference map, across all species
Ammonia; Pyruvate; L-Glutamate; 2-Oxoglutarate; Oxaloacetate; L-Alanine; Succinate; L-Aspartate; L-Glutamine; Fumarate; L-Asparagine; Citrate; Carbamoyl phosphate; Succinate semialdehyde; 4-Aminobutanoate; D-Glucosamine 6-phosphate; D-Aspartate; N-Carbamoyl-L-aspartate; 2-Oxoglutaramate; N-Acetyl-L-aspartate; 2-Oxosuccinamate; 5-Phosphoribosylamine; N-(L-Arginino)succinate; N6-(1,2-Dicarboxyethyl)-AMP; (S)-1-Pyrroline-5-carboxylate; N-Acetylaspartylglutamate; beta-Citryl-L-glutamate; N-Acetylaspartylglutamylglutamate

Related pathways
* Glycolysis / Gluconeogenesis; Citrate cycle (TCA cycle); Arginine biosynthesis; Purine metabolism; Pyrimidine metabolism; Glycine, serine and threonine metabolism; Monobactam biosynthesis; Lysine biosynthesis; Arginine and proline metabolism; Histidine metabolism; beta-Alanine metabolism; Cyanoamino acid metabolism; D-Amino acid metabolism; Glutathione metabolism; Amino sugar and nucleotide sugar metabolism; Pyruvate metabolism; Glyoxylate and dicarboxylate metabolism; Butanoate metabolism; C5-Branched dibasic acid metabolism; Nicotinate and nicotinamide metabolism; Pantothenate and CoA biosynthesis; Porphyrin metabolism; Nitrogen metabolism
